# Cardiolipin Biosynthesis CL(20:4(5Z,8Z,11Z,14Z)/18:1(9Z)/22:6(4Z,7Z,10Z,13Z,16Z,19Z)/22:6(4Z,7Z,10Z,13Z,16Z,19Z)) (SMP0029676, PW030553)

Organism: Homo sapiens
Category: Metabolic

## Reactions
1. NADH + Dihydroxyacetone phosphate + Hydrogen Ion => NAD + Glycerol 3-phosphate; enzyme: Glycerol-3-phosphate dehydrogenase [NAD(+)], cytoplasmic (GPD1)
2. Arachidonyl-CoA + Glycerol 3-phosphate => Coenzyme A + LPA(20:4(5Z,8Z,11Z,14Z)/0:0); enzyme: Glycerol-3-phosphate acyltransferase 1, mitochondrial (GPAM)
3. LPA(20:4(5Z,8Z,11Z,14Z)/0:0) + Oleoyl-CoA => Coenzyme A + PA(20:4(5Z,8Z,11Z,14Z)/18:1(9Z)); enzyme: 1-acyl-sn-glycerol-3-phosphate acyltransferase epsilon (AGPAT5)
4. PA(20:4(5Z,8Z,11Z,14Z)/18:1(9Z)) + Cytidine triphosphate => CDP-DG(20:4(5Z,8Z,11Z,14Z)/18:1(9Z)) + Pyrophosphate; enzyme: Phosphatidate cytidylyltransferase 2 (CDS2); EC 2.7.7.41
5. CDP-DG(20:4(5Z,8Z,11Z,14Z)/18:1(9Z)) + Glycerol 3-phosphate => Cytidine monophosphate + PGP(20:4(5Z,8Z,11Z,14Z)/18:1(9Z)); enzyme: CDP-diacylglycerol--glycerol-3-phosphate 3-phosphatidyltransferase, mitochondrial (PGS1); EC 2.7.8.5
6. Water + PGP(20:4(5Z,8Z,11Z,14Z)/18:1(9Z)) => Phosphate + PG(20:4(5Z,8Z,11Z,14Z)/18:1(9Z)); enzyme: Phosphatidylglycerophosphatase and protein-tyrosine phosphatase 1 (PTPMT1)
7. PG(20:4(5Z,8Z,11Z,14Z)/18:1(9Z)) + CDP-DG(22:6(4Z,7Z,10Z,13Z,16Z,19Z)/22:6(4Z,7Z,10Z,13Z,16Z,19Z)) => Cytidine monophosphate + CL(20:4(5Z,8Z,11Z,14Z)/18:1(9Z)/22:6(4Z,7Z,10Z,13Z,16Z,19Z)/22:6(4Z,7Z,10Z,13Z,16Z,19Z)); enzyme: Cardiolipin synthase (CRLS1)

## Linked pathways
Glycolysis via Dihydroxyacetone phosphate

## Proteins
Phosphatidate cytidylyltransferase 2 (CDS2, O95674); Cardiolipin synthase (CRLS1, Q9UJA2); CDP-diacylglycerol--glycerol-3-phosphate 3-phosphatidyltransferase, mitochondrial (PGS1, Q32NB8); Glycerol-3-phosphate acyltransferase 1, mitochondrial (GPAM, Q9HCL2); Glycerol-3-phosphate dehydrogenase [NAD(+)], cytoplasmic (GPD1, P21695); Phosphatidylglycerophosphatase and protein-tyrosine phosphatase 1 (PTPMT1, Q8WUK0); 1-acyl-sn-glycerol-3-phosphate acyltransferase epsilon (AGPAT5, Q9NUQ2)

## Metabolites
Arachidonyl-CoA; CDP-DG(20:4(5Z,8Z,11Z,14Z)/18:1(9Z)); CDP-DG(22:6(4Z,7Z,10Z,13Z,16Z,19Z)/22:6(4Z,7Z,10Z,13Z,16Z,19Z)); CL(20:4(5Z,8Z,11Z,14Z)/18:1(9Z)/22:6(4Z,7Z,10Z,13Z,16Z,19Z)/22:6(4Z,7Z,10Z,13Z,16Z,19Z)); Coenzyme A; Cytidine monophosphate; Cytidine triphosphate; Dihydroxyacetone phosphate; Glycerol 3-phosphate; Hydrogen Ion; LPA(20:4(5Z,8Z,11Z,14Z)/0:0); NAD; NADH; Oleoyl-CoA; PA(20:4(5Z,8Z,11Z,14Z)/18:1(9Z)); PG(20:4(5Z,8Z,11Z,14Z)/18:1(9Z)); PGP(20:4(5Z,8Z,11Z,14Z)/18:1(9Z)); Phosphate; Pyrophosphate; Water

## Description
Cardiolipin (CL) is an important component of the inner mitochondrial membrane where it constitutes about 20% of the total lipid composition. It is essential for the optimal function of numerous enzymes that are involved in mitochondrial energy metabolism. (Wikipedia) Cardiolipin biosynthesis occurs mainly in the mitochondria, but there also exists an alternative synthesis route for CDP-diacylglycerol that takes place in the endoplasmic reticulum. This second route may supplement this pathway. All membrane-localized enzymes are coloured dark green in the image. First, dihydroxyacetone phosphate (or glycerone phosphate) from glycolysis is used by the cytosolic enzyme glycerol-3-phosphate dehydrogenase [NAD(+)] to synthesize sn-glycerol 3-phosphate. Second, the mitochondrial outer membrane enzyme glycerol-3-phosphate acyltransferase esterifies an acyl-group to the sn-1 position of sn-glycerol 3-phosphate to form 1-acyl-sn-glycerol 3-phosphate (lysophosphatidic acid or LPA). Third, the enzyme 1-acyl-sn-glycerol-3-phosphate acyltransferase converts LPA into phosphatidic acid (PA or 1,2-diacyl-sn-glycerol 3-phosphate) by esterifying an acyl-group to the sn-2 position of the glycerol backbone. PA is then transferred to the inner mitochondrial membrane to continue cardiolipin synthesis. Fourth, magnesium-dependent phosphatidate cytidylyltransferase catalyzes the conversion of PA into CDP-diacylglycerol. Fifth, CDP-diacylglycerol--glycerol-3-phosphate 3-phosphatidyltransferase synthesizes phosphatidylglycerophosphate (PGP). Sixth, phosphatidylglycerophosphatase and protein-tyrosine phosphatase dephosphorylates PGP to form phosphatidylglycerol (PG). Last, cardiolipin synthase catalyzes the synthesis of cardiolipin by transferring a phosphatidyl group from a second CDP-diacylglycerol to PG. It requires a divalent metal cation cofactor.

## References
PMID 16678169, PMID 21173190, PMID 22409430, PMID 18238778, PMID 16460752, PMID 24549054, PMID 7772607, PMID 14702039, PMID 17974005